filtered-Reactions.tbl (DriesClose/Validation-PaRMMoSaHN): L-serine degradation
Organism: an organism or community that the file does not name
3 reactions and 2 genes.

reaction | equation | compartment | EC | gene rule | PMID
L-serine ammonia-lyase | L-Serine => Pyruvate + NH3 | cytosol | 4.3.1.17, 4.2.1.13 | EGBHEG_08835 and EGBHEG_08840 | -
L-Serine hydro-lyase (deaminating) | L-Serine <=> H2O + Dehydroalanine | cytosol | 4.3.1.17, 4.2.1.13 | EGBHEG_08835 and EGBHEG_08840 | -
2-Aminoacrylate aminohydrolase | H2O + Dehydroalanine => Pyruvate + NH3 | cytosol | 4.3.1.17, 4.2.1.13 | EGBHEG_08835 and EGBHEG_08840 | -

Genes: EGBHEG_08835, EGBHEG_08840